Blautia_7 (cgj-tang/MAMBO_MCMC_run): Pantothenate and CoA biosynthesis
Organism: an organism or community that the file does not name
10 reactions and 6 genes.
The model file names no subsystems; reactions are grouped by the subsystem or pathway that their identifiers have in BiGG, VMH, KEGG or MetaCyc, so a group may be only a fragment of its pathway.

1. ATP:pantothenate 4'-phosphotransferase (rxn12510_c0), EC 2.7.1.33
   ATP + PAN ⇌ ADP + 4-phosphopantothenate  (cytosol_0)
   Genes: kb|g.2145.peg.2735

2. phosphopantothenate-cysteine ligase (rxn09177_c0), EC 6.3.2.5
   CTP + L-Cysteine + 4-phosphopantothenate → PPi + CMP + (R)-4'-Phosphopantothenoyl-L-cysteine  (cytosol_0)
   Genes: kb|g.2145.peg.2075

3. N-[(R)-4'-Phosphopantothenoyl]-L-cysteine carboxy-lyase (rxn02341_c0), EC 4.1.1.36
   H+ + (R)-4'-Phosphopantothenoyl-L-cysteine → CO2 + Phosphopantetheine  (cytosol_0)
   Genes: (kb|g.2145.peg.2075) and (kb|g.2145.peg.2075)

4. ATP:pantetheine-4'-phosphate adenylyltransferase (rxn02175_c0), EC 2.7.7.3
   ATP + Phosphopantetheine ⇌ PPi + Dephospho-CoA  (cytosol_0)
   Genes: kb|g.2145.peg.2822

5. ATP:dephospho-CoA 3'-phosphotransferase (rxn00100_c0), EC 2.7.1.24
   ATP + Dephospho-CoA → ADP + CoA  (cytosol_0)
   Genes: kb|g.2145.peg.77

6. [Acyl-carrier-protein] 4'-pantetheine-phosphohydrolase (rxn06022_c0), EC 3.1.4.14
   Phosphopantetheine + apo-ACP → H2O + ACP  (cytosol_0)
   Genes: unknown gene

7. 4 Phosphopantothenate L cysteine ligase (rxn12512_c0), EC 6.3.2.5, 6.3.2.51
   ATP + L-Cysteine + 4-phosphopantothenate → PPi + AMP + (R)-4'-Phosphopantothenoyl-L-cysteine  (cytosol_0)
   Genes: kb|g.2145.peg.2075

8. 2,3-Dihydroxy-3-methylbutanoate:NADP+ oxidoreductase (isomerizing) (rxn02186_c0), EC 1.1.1.86
   NADPH + H+ + ALCTT ⇌ NADP + 2,3-Dihydroxy-isovalerate  (cytosol_0)
   Genes: kb|g.2145.peg.2141

9. 2,3-Dihydroxy-3-methylbutanoate hydro-lyase (rxn00898_c0), EC 4.2.1.9
   2,3-Dihydroxy-isovalerate → H2O + 3-Methyl-2-oxobutanoate  (cytosol_0)
   Genes: kb|g.2145.peg.570

10. Pantoate NADP 2 oxidoreductase (rxn01790_c0), EC 1.1.1.169
   NADP + Pantoate ⇌ NADPH + H+ + 2-Dehydropantoate  (cytosol_0)
   Genes: kb|g.2145.peg.2141